Amino sugar and nucleotide sugar metabolism - Brucella suis bv. 1
KEGG pathway bsf00520
Organism: Brucella suis bv. 1 (Prokaryotes > Bacteria > Alphaproteobacteria > Brucella)
Projected from a reference pathway through KEGG orthologs, so not all of it need apply to this organism.
Class: Metabolism > Glycan biosynthesis and metabolism

UDP-MurNAc biosynthesis, Fru-6P => UDP-MurNAc (module M00995, complete in this genome)
(1) D-Fructose 6-phosphate => D-Glucosamine 6-phosphate. L-Glutamine + D-Fructose 6-phosphate <=> L-Glutamate + D-Glucosamine 6-phosphate (R00768, EC 2.6.1.16). Catalysed by glutamine---fructose-6-phosphate transaminase (isomerizing): glmS (BSS2_II0554), nagB (BSS2_II0864).
(2) D-Glucosamine 6-phosphate <=> alpha-D-Glucosamine 1-phosphate. alpha-D-Glucosamine 1-phosphate <=> D-Glucosamine 6-phosphate (R02060, EC 5.4.2.10). Catalysed by phosphoglucosamine mutase: glmM (BSS2_I1636).
(3) alpha-D-Glucosamine 1-phosphate => N-Acetyl-alpha-D-glucosamine 1-phosphate. Acetyl-CoA + alpha-D-Glucosamine 1-phosphate <=> CoA + N-Acetyl-alpha-D-glucosamine 1-phosphate (R05332, EC 2.3.1.157). Catalysed by bifunctional UDP-N-acetylglucosamine pyrophosphorylase / glucosamine-1-phosphate N-acetyltransferase: glmU (BSS2_II0555).
(4) N-Acetyl-alpha-D-glucosamine 1-phosphate => UDP-N-acetyl-alpha-D-glucosamine. UTP + N-Acetyl-alpha-D-glucosamine 1-phosphate <=> Diphosphate + UDP-N-acetyl-alpha-D-glucosamine (R00416, EC 2.7.7.23). Catalysed by bifunctional UDP-N-acetylglucosamine pyrophosphorylase / glucosamine-1-phosphate N-acetyltransferase: glmU.
(5) UDP-N-acetyl-alpha-D-glucosamine => UDP-N-acetyl-3-(1-carboxyvinyl)-D-glucosamine. Phosphoenolpyruvate + UDP-N-acetyl-alpha-D-glucosamine <=> UDP-N-acetyl-3-(1-carboxyvinyl)-D-glucosamine + Orthophosphate (R00660, EC 2.5.1.7). Catalysed by UDP-N-acetylglucosamine 1-carboxyvinyltransferase: murA (BSS2_I0247).
(6) UDP-N-acetyl-3-(1-carboxyvinyl)-D-glucosamine => UDP-N-acetylmuramate. UDP-N-acetylmuramate + NAD+ <=> UDP-N-acetyl-3-(1-carboxyvinyl)-D-glucosamine + NADH + H+ (R03191, EC 1.3.1.98). Catalysed by UDP-N-acetylmuramate dehydrogenase: murB (BSS2_I1389). Alternatively: UDP-N-acetylmuramate + NADP+ <=> UDP-N-acetyl-3-(1-carboxyvinyl)-D-glucosamine + NADPH + H+ (R03192, EC 1.3.1.98). Catalysed by UDP-N-acetylmuramate dehydrogenase: murB.

UDP-Glc biosynthesis, Glc => UDP-Glc (module M00549, complete in this genome)
(1) alpha-D-Glucose => alpha-D-Glucose 6-phosphate. ATP + alpha-D-Glucose <=> ADP + alpha-D-Glucose 6-phosphate (R01786, EC 2.7.1.2). Catalysed by glucokinase: glk (BSS2_II0997).
(2) alpha-D-Glucose 6-phosphate <=> D-Glucose 1-phosphate. D-Glucose 1-phosphate <=> alpha-D-Glucose 6-phosphate (R00959, EC 5.4.2.2). Catalysed by phosphoglucomutase: pgm (BSS2_I0057).
(3) D-Glucose 1-phosphate <=> UDP-glucose. UTP + D-Glucose 1-phosphate <=> Diphosphate + UDP-glucose (R00289, EC 2.7.7.9). Catalysed by UTP--glucose-1-phosphate uridylyltransferase: galU (BSS2_II0070).

UDP-Xyl/L-Ara biosynthesis, UDP-Glc => UDP-Xyl => UDP-L-Ala (module M00997, complete in this genome)
(1) UDP-glucose => UDP-glucuronate. UDP-glucose + H2O + 2 NAD+ <=> UDP-glucuronate + 2 NADH + 2 H+ (R00286, EC 1.1.1.22). Catalysed by UDPglucose 6-dehydrogenase: ugd (BSS2_II0520).
(2) UDP-glucuronate => UDP-D-xylose. UDP-glucuronate <=> UDP-D-xylose + CO2 (R01384, EC 4.1.1.35). Catalysed by UDP-glucuronate decarboxylase: BSS2_II0517.
(3) UDP-D-xylose <=> UDP-L-arabinose. UDP-L-arabinose <=> UDP-D-xylose (R01473, EC 5.1.3.5). Catalysed by UDP-arabinose 4-epimerase: galE-2 (BSS2_II0518).

GDP-D-Rha4N biosynthesis, Fru-6P => GDP-D-Rha4N (module M01006, complete in this genome)
(1) D-Fructose 6-phosphate <=> D-Mannose 6-phosphate. D-Mannose 6-phosphate <=> D-Fructose 6-phosphate (R00772, EC 5.3.1.8). Catalysed by mannose-1-phosphate guanylyltransferase / mannose-6-phosphate isomerase: BSS2_II0330; mannose-6-phosphate isomerase: manA (BSS2_I0523).
(2) D-Mannose 6-phosphate <=> D-Mannose 1-phosphate (R01818, EC 5.4.2.8). Catalysed by phosphomannomutase: BSS2_I0521, BSS2_II0331.
(3) D-Mannose 1-phosphate <=> GDP-mannose. GTP + D-Mannose 1-phosphate <=> Diphosphate + GDP-mannose (R00885, EC 2.7.7.13). Catalysed by mannose-1-phosphate guanylyltransferase: BSS2_I0522; mannose-1-phosphate guanylyltransferase / mannose-6-phosphate isomerase: BSS2_II0330.
(4) GDP-mannose => GDP-4-dehydro-6-deoxy-D-mannose. GDP-mannose <=> GDP-4-dehydro-6-deoxy-D-mannose + H2O (R00888, EC 4.2.1.47). Catalysed by GDPmannose 4,6-dehydratase: gmd (BSS2_I0509), BSS2_II0400.
(5) GDP-4-dehydro-6-deoxy-D-mannose => GDP-4-amino-4,6-dideoxy-alpha-D-mannose. GDP-4-amino-4,6-dideoxy-alpha-D-mannose + 2-Oxoglutarate <=> GDP-4-dehydro-6-deoxy-D-mannose + L-Glutamate (R10460, EC 2.6.1.102). Catalysed by perosamine synthetase: BSS2_I0508.

UDP-MurNAc biosynthesis, anhMurNAc => UDP-MurNAc (module M00996, partly present)
(1) 1,6-Anhydro-N-acetyl-beta-muramate => N-Acetylmuramic acid 6-phosphate. ATP + 1,6-Anhydro-N-acetyl-beta-muramate + H2O <=> ADP + N-Acetylmuramic acid 6-phosphate (R12755, EC 2.7.1.170). Catalysed by anhydro-N-acetylmuramic acid kinase: anmK (BSS2_I0905).
(2) N-Acetylmuramic acid 6-phosphate => N-Acetylmuramate. Reaction R11785. No gene is listed for this step.
(3) N-Acetylmuramate => N-Acetylmuramic acid alpha-1-phosphate. N-Acetylmuramate + ATP <=> N-Acetylmuramic acid alpha-1-phosphate + ADP (R11024, EC 2.7.1.221). Catalysed by N-acetylmuramate 1-kinase: BSS2_I2034.
(4) N-Acetylmuramic acid alpha-1-phosphate => UDP-N-acetylmuramate. N-Acetylmuramic acid alpha-1-phosphate + UTP <=> UDP-N-acetylmuramate + Diphosphate (R11025, EC 2.7.7.99). Catalysed by N-acetyl-alpha-D-muramate 1-phosphate uridylyltransferase: BSS2_I2035.

Further reactions
UDP-glucose <=> UDP-alpha-D-galactose (R00291, EC 5.1.3.2). Catalysed by UDP-glucose 4-epimerase: galE-1 (BSS2_I1038).
N-Acetyl-D-mannosamine => N-Acetyl-D-mannosamine 6-phosphate. ATP + N-Acetyl-D-mannosamine <=> ADP + N-Acetyl-D-mannosamine 6-phosphate (R02705, EC 2.7.1.60). Catalysed by N-acetylmannosamine-6-phosphate 2-epimerase / N-acetylmannosamine kinase: BSS2_II0393.
N-Acetyl-D-mannosamine 6-phosphate <=> N-Acetyl-D-glucosamine 6-phosphate. N-Acetyl-D-glucosamine 6-phosphate <=> N-Acetyl-D-mannosamine 6-phosphate (R02087, EC 5.1.3.9). Catalysed by N-acetylmannosamine-6-phosphate 2-epimerase / N-acetylmannosamine kinase: BSS2_II0393.
N-Acetyl-D-glucosamine 6-phosphate => D-Glucosamine 6-phosphate. N-Acetyl-D-glucosamine 6-phosphate + H2O <=> D-Glucosamine 6-phosphate + Acetate (R02059, EC 3.5.1.25). Catalysed by N-acetylglucosamine-6-phosphate deacetylase: nagA (BSS2_II0863).
N-Acetyl-D-glucosamine => N-Acetyl-alpha-D-glucosamine 1-phosphate. N-Acetyl-D-glucosamine + ATP <=> N-Acetyl-alpha-D-glucosamine 1-phosphate + ADP (R08968, EC 2.7.1.162, 2.7.1.-). Catalysed by N-acetylmuramate 1-kinase: BSS2_I2034.
D-Glucosamine => D-Glucosamine 6-phosphate. ATP + D-Glucosamine <=> ADP + D-Glucosamine 6-phosphate (R01961, EC 2.7.1.8). Catalysed by glucosamine kinase: BSS2_II0490, BSS2_II1057.
Chitobiose => N-Acetyl-D-glucosamine. Chitobiose + H2O <=> 2 N-Acetyl-D-glucosamine (R00022, EC 3.2.1.52). Catalysed by beta-N-acetylhexosaminidase: BSS2_I0860.
alpha-D-Glucose 6-phosphate <=> beta-D-Fructose 6-phosphate (R02740, EC 5.3.1.9). Catalysed by glucose-6-phosphate isomerase: pgi (BSS2_I0281).
alpha-D-Glucose 6-phosphate <=> D-Fructose 6-phosphate (R13199, EC 5.3.1.9). Catalysed by glucose-6-phosphate isomerase: pgi.
D-Glucose 1-phosphate <=> CDP-glucose. CTP + D-Glucose 1-phosphate <=> Diphosphate + CDP-glucose (R00956, EC 2.7.7.33). Catalysed by glucose-1-phosphate cytidylyltransferase: BSS2_II0418.
D-Mannose => D-Mannose 6-phosphate. Protein N(pi)-phospho-L-histidine + D-Mannose <=> Protein histidine + D-Mannose 6-phosphate (R02630, EC 2.7.1.191). Catalysed by mannose PTS system EIIA component: BSS2_I2028.
D-Fructose => D-Fructose 6-phosphate. ATP + D-Fructose <=> ADP + D-Fructose 6-phosphate (R00760, EC 2.7.1.4). Catalysed by fructokinase: cscK (BSS2_I0113).

Modules complete in this genome
UDP-Glc biosynthesis, Glc => UDP-Glc (M00549)
UDP-GlcNAc biosynthesis, prokaryotes, Fru-6P => UDP-GlcNAc (M00909)
UDP-MurNAc biosynthesis, Fru-6P => UDP-MurNAc (M00995)
UDP-Xyl/L-Ara biosynthesis, UDP-Glc => UDP-Xyl => UDP-L-Ala (M00997)
GDP-D-Rha4N biosynthesis, Fru-6P => GDP-D-Rha4N (M01006)
GDP-Man biosynthesis, Fru-6P => GDP-Man (M01000)
